C5-Branched dibasic acid metabolism in Thermoanaerobacter italicus (strain DSM 9252 / Ab9)
Subsystem of Path2Models BMID000000140924, a genome-scale metabolic model of Thermoanaerobacter italicus (strain DSM 9252 / Ab9). It holds 4 reactions and 6 genes.
The model assigns no subsystems; reactions are grouped by the KEGG pathway of their KEGG reaction, so a group may be only a fragment of its pathway. Arrows are two-way because the pipeline did not curate directions.

reaction | equation | compartment | EC | gene rule | PMID
MNXR15483_i: R03898 | H2O + citraconate(2-) <=> D-erythro-3-methylmalate(2-) | intracellular | 4.2.1.35 | Thit_0016 or Thit_0017 | -
MNXR14719_i: (2R,3S)-3-methylmalate:NAD+ oxidoreductase | NADH(2-) + CO(2) + 2-oxobutanoate <=> D-erythro-3-methylmalate(2-) + NAD(+) | intracellular | 1.1.1.85, 1.1.1.n5 | Thit_0018 | -
MNXR7636_i: (R)-2-Methylmalate hydro-lyase | H2O + citraconate(2-) <=> D-citramalate(2-) | intracellular | 4.2.1.35 | Thit_0016 or Thit_0017 | -
MNXR392_i: pyruvate:pyruvate acetaldehydetransferase (decarboxylating) | H(+) + 2 pyruvate <=> CO(2) + 2-acetyllactate | intracellular | 2.2.1.6, 4.1.3.18 | Thit_0013 or Thit_0020 or MetaCyc_GHTM_13_MONOMER | -

Genes: Thit_0016, Thit_0017, Thit_0018, Thit_0013, Thit_0020, MetaCyc_GHTM_13_MONOMER